One subsystem of bin_126 (David-Lee86/min-com-choc), a genome-scale metabolic model of an organism or community that the file does not name: 5 reactions and 13 genes.

- 5-phospho-α-D-ribose 1-diphosphate + L-glutamine + H2O -> 5-phospho-β-D-ribosylamine + diphosphate + L-glutamate in the cytosol. 5-Phosphoribosylamine:pyrophosphate phosphoribosyltransferase, encoded by (bin_126_contig8_138375_138692_-) or (bin_126_contig8_137159_137479_-) or (bin_126_contig8_137500_138348_-).
- 5-phospho-β-D-ribosylamine + ATP + glycine -> H+ + ADP + phosphate + N1-(5-phospho-β-D-ribosyl)glycinamide in the cytosol. 5-Phospho-D-ribosylamine:glycine ligase (ADP-forming), encoded by (bin_126_contig2_146651_147283_-) or (bin_126_contig2_146001_146588_-).
- an N10-formyltetrahydrofolate + N1-(5-phospho-β-D-ribosyl)glycinamide -> a tetrahydrofolate + N2-formyl-N1-(5-phospho-β-D-ribosyl)glycinamide + H+ in the cytosol. 10-Formyltetrahydrofolate:5'-phosphoribosylglycinamide, encoded by bin_126_contig2_963971_964594_-.
- ATP + N2-formyl-N1-(5-phospho-β-D-ribosyl)glycinamide + L-glutamine + H2O -> H+ + L-glutamate + ADP + phosphate + 2-(formamido)-N1-(5-phospho-β-D-ribosyl)acetamidine in the cytosol. 5'-Phosphoribosylformylglycinamide:L-glutamine amido-ligase, encoded by (bin_126_contig2_1313933_1314175_-) or (bin_126_contig2_1310665_1311282_-) or (bin_126_contig2_1312864_1313565_-) or (bin_126_contig2_1311548_1312867_-) or (bin_126_contig2_1311291_1311551_-).
- ATP + 2-(formamido)-N1-(5-phospho-β-D-ribosyl)acetamidine -> H+ + ADP + phosphate + 5-amino-1-(5-phospho-β-D-ribosyl)imidazole in the cytosol. 2-(Formamido)-N1-(5-phosphoribosyl)acetamidine cyclo-ligase, encoded by (bin_126_contig2_965306_965671_-) or (bin_126_contig2_964626_965288_-).

Genes: bin_126_contig2_146651_147283_-, bin_126_contig2_146001_146588_-, bin_126_contig2_965306_965671_-, bin_126_contig2_964626_965288_-, bin_126_contig2_963971_964594_-, bin_126_contig8_138375_138692_-, bin_126_contig8_137159_137479_-, bin_126_contig8_137500_138348_-, bin_126_contig2_1313933_1314175_-, bin_126_contig2_1310665_1311282_-, bin_126_contig2_1312864_1313565_-, bin_126_contig2_1311548_1312867_-, bin_126_contig2_1311291_1311551_-

Subsystem: 5-aminoimidazole ribonucleotide biosynthesis I